Organism: Homo sapiens
Category: Metabolic

## Summary
A triglyceride (TG, triacylglycerol, TAG, or triacylglyceride) is an ester derived from glycerol and three fatty acids. Triglycerides are the main constituents of body fat in humans and other animals, as well as vegetable fat. They are also present in the blood to enable the bidirectional transference of adipose fat and blood glucose from the liver, and are a major component of human skin oils. (Wikipedia) De novo biosynthesis of triglycerides is also known as the phosphatidic acid pathway, and it is mainly associated with the liver and adipose tissue. All membrane-localized enzymes are coloured dark green in the image. First, dihydroxyacetone phosphate (or glycerone phosphate) from glycolysis is used by the cytosolic enzyme glycerol-3-phosphate dehydrogenase [NAD(+)] to synthesize sn-glycerol 3-phosphate. Second, the mitochondrial outer membrane enzyme glycerol-3-phosphate acyltransferase esterifies an acyl-group to the sn-1 position of sn-glycerol 3-phosphate to form 1-acyl-sn-glycerol 3-phosphate (lysophosphatidic acid or LPA). The next three steps are localized to the endoplasmic reticulum membrane. The enzyme 1-acyl-sn-glycerol-3-phosphate acyltransferase converts LPA into phosphatidic acid (1,2-diacyl-sn-glycerol 3-phosphate) by esterifying an acyl-group to the sn-2 position of the glycerol backbone. Next, magnesium-dependent phosphatidate phosphatase catalyzes the conversion of phosphatidic acid into diacylglycerol. Last, the enzyme diacylglycerol O-acyltransferase synthesizes triacylglycerol from diacylglycerol and a fatty acyl-CoA.

## Proteins
Glycerol-3-phosphate acyltransferase 1, mitochondrial (GPAM, Q9HCL2); Glycerol-3-phosphate dehydrogenase [NAD(+)], cytoplasmic (GPD1, P21695); 1-acyl-sn-glycerol-3-phosphate acyltransferase alpha (AGPAT1, Q99943); Diacylglycerol O-acyltransferase 1 (DGAT1, O75907); Phosphatidate phosphatase LPIN1 (LPIN1, Q14693)

## Metabolites
Coenzyme A; DG(i-21:0/8:0/0:0); Dihydroxyacetone phosphate; Glycerol 3-phosphate; Heneicosanoyl-CoA; Hydrogen Ion; Isoheneicosanoyl-CoA; LPA(i-21:0/0:0); NAD; NADH; Octanoyl-CoA; PA(i-21:0/8:0); Phosphate; TG(i-21:0/8:0/21:0); Water

## Reactions
1. NADH + Dihydroxyacetone phosphate + Hydrogen Ion => NAD + Glycerol 3-phosphate; enzyme: Glycerol-3-phosphate dehydrogenase [NAD(+)], cytoplasmic (GPD1)
2. Isoheneicosanoyl-CoA + Glycerol 3-phosphate => Coenzyme A + LPA(i-21:0/0:0); enzyme: Glycerol-3-phosphate acyltransferase 1, mitochondrial (GPAM)
3. LPA(i-21:0/0:0) + Octanoyl-CoA => Coenzyme A + PA(i-21:0/8:0); enzyme: 1-acyl-sn-glycerol-3-phosphate acyltransferase alpha (AGPAT1)
4. Water + PA(i-21:0/8:0) => DG(i-21:0/8:0/0:0) + Phosphate; enzyme: Phosphatidate phosphatase LPIN1 (LPIN1)
5. DG(i-21:0/8:0/0:0) + Heneicosanoyl-CoA => Coenzyme A + TG(i-21:0/8:0/21:0); enzyme: Diacylglycerol O-acyltransferase 1 (DGAT1)

## Linked pathways
Glycolysis via Dihydroxyacetone phosphate

## References
PMID 18238778, PMID 21873652, PMID 16214399, PMID 8944226, PMID 24549054, PMID 7772607, PMID 14702039, PMID 17974005

Pathway: De Novo Triacylglycerol Biosynthesis TG(i-21:0/8:0/21:0) (SMP0041066, PW041970)